One subsystem of blankName (saracardoso/Metabolic_Models), a genome-scale metabolic model of Homo sapiens: 35 reactions and 21 genes.

1. MAR05258
   albumin + 608 ATP + 1216 H2O -> 608 ADP + 63 alanine + 27 arginine + 17 asparagine + 36 aspartate + 35 cysteine + 62 glutamate + 20 glutamine + 13 glycine + 619 H+ + 16 histidine + 9 isoleucine + 64 leucine + 60 lysine + 7 methionine + 35 phenylalanine + 608 Pi + 24 proline + 28 serine + 29 threonine + 2 tryptophan + 19 tyrosine + 43 valine  (cytosol)
   Genes: ALB Closed in the default model.

2. MAR05259
   albumin [lysosome] + 608 ATP [lysosome] + 1216 H2O [lysosome] -> 608 ADP [lysosome] + 63 alanine [lysosome] + 27 arginine [lysosome] + 17 asparagine [lysosome] + 36 aspartate [lysosome] + 35 cysteine [lysosome] + 62 glutamate [lysosome] + 20 glutamine [lysosome] + 13 glycine [lysosome] + 619 H+ [cytosol] + 16 histidine [lysosome] + 9 isoleucine [lysosome] + 64 leucine [lysosome] + 60 lysine [lysosome] + 7 methionine [lysosome] + 35 phenylalanine [lysosome] + 608 Pi [lysosome] + 24 proline [lysosome] + 28 serine [lysosome] + 29 threonine [lysosome] + 2 tryptophan [lysosome] + 19 tyrosine [lysosome] + 43 valine [lysosome]
   Genes: CTSA or CTSG or LGMN or CTSZ or CTSH or CTSC or CTSD or NAPSA or CTSL or CTSV or CTSK or CTSS or CTSB or TPP1 or CTSW or CTSF or CTSE or CTSO Closed in the default model.

3. MAR05260
   antichymotrypsin + 422 ATP + 844 H2O -> 422 ADP + 34 alanine + 16 arginine + 19 asparagine + 25 aspartate + 3 cysteine + 29 glutamate + 17 glutamine + 16 glycine + 434 H+ + 9 histidine + 20 isoleucine + 59 leucine + 26 lysine + 14 methionine + 25 phenylalanine + 422 Pi + 16 proline + 30 serine + 29 threonine + 3 tryptophan + 9 tyrosine + 24 valine  (cytosol) Closed in the default model.

4. MAR05261
   antichymotrypsin + 422 ATP + 844 H2O -> 422 ADP + 34 alanine + 16 arginine + 19 asparagine + 25 aspartate + 3 cysteine + 29 glutamate + 17 glutamine + 16 glycine + 434 H+ + 9 histidine + 20 isoleucine + 59 leucine + 26 lysine + 14 methionine + 25 phenylalanine + 422 Pi + 16 proline + 30 serine + 29 threonine + 3 tryptophan + 9 tyrosine + 24 valine  (lysosome)
   Genes: CTSA or CTSG or LGMN or CTSZ or CTSH or CTSC or CTSD or NAPSA or CTSL or CTSV or CTSK or CTSS or CTSB or TPP1 or CTSW or CTSF or CTSE or CTSO Closed in the default model.

5. MAR05262
   antitrypsin + 417 ATP + 834 H2O -> 417 ADP + 26 alanine + 7 arginine + 19 asparagine + 24 aspartate + 3 cysteine + 32 glutamate + 18 glutamine + 24 glycine + 432 H+ + 13 histidine + 20 isoleucine + 51 leucine + 34 lysine + 10 methionine + 27 phenylalanine + 417 Pi + 19 proline + 25 serine + 30 threonine + 3 tryptophan + 6 tyrosine + 27 valine  (cytosol) Closed in the default model.

6. MAR05263
   antitrypsin + 417 ATP + 834 H2O -> 417 ADP + 26 alanine + 7 arginine + 19 asparagine + 24 aspartate + 3 cysteine + 32 glutamate + 18 glutamine + 24 glycine + 432 H+ + 13 histidine + 20 isoleucine + 51 leucine + 34 lysine + 10 methionine + 27 phenylalanine + 417 Pi + 19 proline + 25 serine + 30 threonine + 3 tryptophan + 6 tyrosine + 27 valine  (lysosome)
   Genes: CTSA or CTSG or LGMN or CTSZ or CTSH or CTSC or CTSD or NAPSA or CTSL or CTSV or CTSK or CTSS or CTSB or TPP1 or CTSW or CTSF or CTSE or CTSO Closed in the default model.

7. MAR05264
   apoB100 + 4560 ATP + 9120 H2O -> 4560 ADP + 275 alanine + 150 arginine + 247 asparagine + 233 aspartate + 25 cysteine + 298 glutamate + 230 glutamine + 207 glycine + 4584 H+ + 115 histidine + 285 isoleucine + 533 leucine + 357 lysine + 79 methionine + 224 phenylalanine + 4560 Pi + 171 proline + 392 serine + 300 threonine + 37 tryptophan + 151 tyrosine + 252 valine  (cytosol) Closed in the default model.

8. MAR05265
   apoB100 + 4560 ATP + 9120 H2O -> 4560 ADP + 275 alanine + 150 arginine + 247 asparagine + 233 aspartate + 25 cysteine + 298 glutamate + 230 glutamine + 207 glycine + 4584 H+ + 115 histidine + 285 isoleucine + 533 leucine + 357 lysine + 79 methionine + 224 phenylalanine + 4560 Pi + 171 proline + 392 serine + 300 threonine + 37 tryptophan + 151 tyrosine + 252 valine  (lysosome)
   Genes: CTSA or CTSG or LGMN or CTSZ or CTSH or CTSC or CTSD or NAPSA or CTSL or CTSV or CTSK or CTSS or CTSB or TPP1 or CTSW or CTSF or CTSE or CTSO

9. MAR05266
   apo-[ACP] + 123 ATP + 246 H2O -> 123 ADP + 11 alanine + 9 arginine + asparagine + 8 aspartate + 2 cysteine + 5 glutamate + 7 glutamine + 6 glycine + 123 H+ + histidine + 4 isoleucine + 20 leucine + 4 lysine + 5 methionine + 3 phenylalanine + 123 Pi + 9 proline + 8 serine + 6 threonine + 4 tyrosine + 11 valine  (cytosol) Closed in the default model.

10. MAR05267
   86 ATP + 172 H2O + mitoApo-[ACP] -> 86 ADP + 3 alanine + arginine + asparagine + 13 aspartate + cysteine + 9 glutamate + 3 glutamine + 3 glycine + 100 H+ + histidine + 8 isoleucine + 10 leucine + 7 lysine + 5 methionine + 3 phenylalanine + 86 Pi + 5 proline + 3 serine + threonine + 4 tyrosine + 6 valine  (mitochondria) Closed in the default model.

11. MAR05268
   apoC1 + 82 ATP + 164 H2O -> 82 ADP + 5 alanine + 4 arginine + asparagine + 4 aspartate + 8 glutamate + 3 glutamine + 3 glycine + 81 H+ + 4 isoleucine + 12 leucine + 9 lysine + 2 methionine + 4 phenylalanine + 82 Pi + 4 proline + 9 serine + 3 threonine + tryptophan + 7 valine  (cytosol) Closed in the default model.

12. MAR05269
   apoC2 + 100 ATP + 200 H2O -> 100 ADP + 7 alanine + 2 arginine + asparagine + 4 aspartate + 8 glutamate + 8 glutamine + 5 glycine + 104 H+ + isoleucine + 15 leucine + 6 lysine + 3 methionine + 4 phenylalanine + 100 Pi + 5 proline + 9 serine + 10 threonine + tryptophan + 5 tyrosine + 7 valine  (cytosol) Closed in the default model.

13. MAR05270
   apoC3 + 98 ATP + 196 H2O -> 98 ADP + 15 alanine + 4 arginine + 7 aspartate + 5 glutamate + 6 glutamine + 3 glycine + 100 H+ + histidine + 11 leucine + 6 lysine + 3 methionine + 4 phenylalanine + 98 Pi + 3 proline + 12 serine + 5 threonine + 3 tryptophan + 2 tyrosine + 9 valine  (cytosol) Closed in the default model.

14. MAR05271
   2673 ATP + fibrinogen + 5346 H2O -> 2673 ADP + 134 alanine + 134 arginine + 138 asparagine + 176 aspartate + 48 cysteine + 186 glutamate + 110 glutamine + 262 glycine + 2747 H+ + 62 histidine + 104 isoleucine + 166 leucine + 154 lysine + 48 methionine + 98 phenylalanine + 2673 Pi + 114 proline + 278 serine + 182 threonine + 60 tryptophan + 98 tyrosine + 122 valine  (cytosol) Closed in the default model.

15. MAR05272
   2673 ATP + fibrinogen + 5346 H2O -> 2673 ADP + 134 alanine + 134 arginine + 138 asparagine + 176 aspartate + 48 cysteine + 186 glutamate + 110 glutamine + 262 glycine + 2747 H+ + 62 histidine + 104 isoleucine + 166 leucine + 154 lysine + 48 methionine + 98 phenylalanine + 2673 Pi + 114 proline + 278 serine + 182 threonine + 60 tryptophan + 98 tyrosine + 122 valine  (lysosome)
   Genes: CTSA or CTSG or LGMN or CTSZ or CTSH or CTSC or CTSD or NAPSA or CTSL or CTSV or CTSK or CTSS or CTSB or TPP1 or CTSW or CTSF or CTSE or CTSO Closed in the default model.

16. MAR05273
   405 ATP + 810 H2O + haptoglobin -> 405 ADP + 30 alanine + 9 arginine + 21 asparagine + 25 aspartate + 12 cysteine + 25 glutamate + 17 glutamine + 31 glycine + 411 H+ + 13 histidine + 18 isoleucine + 31 leucine + 35 lysine + 5 methionine + 8 phenylalanine + 405 Pi + 21 proline + 18 serine + 22 threonine + 8 tryptophan + 21 tyrosine + 36 valine  (cytosol) Closed in the default model.

17. MAR05274
   405 ATP + 810 H2O + haptoglobin -> 405 ADP + 30 alanine + 9 arginine + 21 asparagine + 25 aspartate + 12 cysteine + 25 glutamate + 17 glutamine + 31 glycine + 411 H+ + 13 histidine + 18 isoleucine + 31 leucine + 35 lysine + 5 methionine + 8 phenylalanine + 405 Pi + 21 proline + 18 serine + 22 threonine + 8 tryptophan + 21 tyrosine + 36 valine  (lysosome)
   Genes: CTSA or CTSG or LGMN or CTSZ or CTSH or CTSC or CTSD or NAPSA or CTSL or CTSV or CTSK or CTSS or CTSB or TPP1 or CTSW or CTSF or CTSE or CTSO Closed in the default model.

18. MAR05275
   809 ATP + 1618 H2O + plasminogen -> 809 ADP + 37 alanine + 42 arginine + 40 asparagine + 36 aspartate + 48 cysteine + 56 glutamate + 31 glutamine + 62 glycine + 810 H+ + 24 histidine + 22 isoleucine + 48 leucine + 49 lysine + 11 methionine + 21 phenylalanine + 809 Pi + 69 proline + 56 serine + 61 threonine + 19 tryptophan + 30 tyrosine + 48 valine  (cytosol) Closed in the default model.

19. MAR05276
   809 ATP + 1618 H2O + plasminogen -> 809 ADP + 37 alanine + 42 arginine + 40 asparagine + 36 aspartate + 48 cysteine + 56 glutamate + 31 glutamine + 62 glycine + 810 H+ + 24 histidine + 22 isoleucine + 48 leucine + 49 lysine + 11 methionine + 21 phenylalanine + 809 Pi + 69 proline + 56 serine + 61 threonine + 19 tryptophan + 30 tyrosine + 48 valine  (lysosome)
   Genes: CTSA or CTSG or LGMN or CTSZ or CTSH or CTSC or CTSD or NAPSA or CTSL or CTSV or CTSK or CTSS or CTSB or TPP1 or CTSW or CTSF or CTSE or CTSO Closed in the default model.

20. MAR05277
   621 ATP + 1242 H2O + prothrombin -> 621 ADP + 42 alanine + 44 arginine + 25 asparagine + 35 aspartate + 26 cysteine + 51 glutamate + 26 glutamine + 49 glycine + 634 H+ + 13 histidine + 22 isoleucine + 51 leucine + 29 lysine + 9 methionine + 21 phenylalanine + 621 Pi + 33 proline + 38 serine + 36 threonine + 14 tryptophan + 21 tyrosine + 37 valine  (cytosol) Closed in the default model.

21. MAR05278
   621 ATP + 1242 H2O + prothrombin -> 621 ADP + 42 alanine + 44 arginine + 25 asparagine + 35 aspartate + 26 cysteine + 51 glutamate + 26 glutamine + 49 glycine + 634 H+ + 13 histidine + 22 isoleucine + 51 leucine + 29 lysine + 9 methionine + 21 phenylalanine + 621 Pi + 33 proline + 38 serine + 36 threonine + 14 tryptophan + 21 tyrosine + 37 valine  (lysosome)
   Genes: CTSA or CTSG or LGMN or CTSZ or CTSH or CTSC or CTSD or NAPSA or CTSL or CTSV or CTSK or CTSS or CTSB or TPP1 or CTSW or CTSF or CTSE or CTSO Closed in the default model.

22. MAR05279
   MAM00186c + 697 ATP + 1394 H2O -> 697 ADP + 61 alanine + 27 arginine + 34 asparagine + 45 aspartate + 40 cysteine + 42 glutamate + 17 glutamine + 52 glycine + 699 H+ + 19 histidine + 15 isoleucine + 65 leucine + 58 lysine + 10 methionine + 28 phenylalanine + 697 Pi + 32 proline + 41 serine + 30 threonine + 8 tryptophan + 26 tyrosine + 48 valine  (cytosol) Closed in the default model.

23. MAR05280
   MAM00186l + 697 ATP + 1394 H2O -> 697 ADP + 61 alanine + 27 arginine + 34 asparagine + 45 aspartate + 40 cysteine + 42 glutamate + 17 glutamine + 52 glycine + 699 H+ + 19 histidine + 15 isoleucine + 65 leucine + 58 lysine + 10 methionine + 28 phenylalanine + 697 Pi + 32 proline + 41 serine + 30 threonine + 8 tryptophan + 26 tyrosine + 48 valine  (lysosome)
   Genes: CTSA or CTSG or LGMN or CTSZ or CTSH or CTSC or CTSD or NAPSA or CTSL or CTSV or CTSK or CTSS or CTSB or TPP1 or CTSW or CTSF or CTSE or CTSO Closed in the default model.

24. MAR05281
   apoE + 316 ATP + 632 H2O -> 316 ADP + 39 alanine + 34 arginine + asparagine + 11 aspartate + 2 cysteine + 40 glutamate + 32 glutamine + 18 glycine + 320 H+ + 2 histidine + 2 isoleucine + 41 leucine + 13 lysine + 8 methionine + 4 phenylalanine + 316 Pi + 8 proline + 14 serine + 12 threonine + 8 tryptophan + 4 tyrosine + 24 valine  (cytosol) Closed in the default model.

25. MAR05282
   apoE + 316 ATP + 632 H2O -> 316 ADP + 39 alanine + 34 arginine + asparagine + 11 aspartate + 2 cysteine + 40 glutamate + 32 glutamine + 18 glycine + 320 H+ + 2 histidine + 2 isoleucine + 41 leucine + 13 lysine + 8 methionine + 4 phenylalanine + 316 Pi + 8 proline + 14 serine + 12 threonine + 8 tryptophan + 4 tyrosine + 24 valine  (lysosome)
   Genes: CTSA or CTSG or LGMN or CTSZ or CTSH or CTSC or CTSD or NAPSA or CTSL or CTSV or CTSK or CTSS or CTSB or TPP1 or CTSW or CTSF or CTSE or CTSO Closed in the default model.

26. MAR05283
   apoA1 + 266 ATP + 532 H2O -> 266 ADP + 23 alanine + 17 arginine + 5 asparagine + 16 aspartate + 30 glutamate + 19 glutamine + 11 glycine + 273 H+ + 6 histidine + 41 leucine + 22 lysine + 4 methionine + 8 phenylalanine + 266 Pi + 10 proline + 16 serine + 12 threonine + 5 tryptophan + 7 tyrosine + 15 valine  (cytosol) Closed in the default model.

27. MAR05284
   apoA1 + 266 ATP + 532 H2O -> 266 ADP + 23 alanine + 17 arginine + 5 asparagine + 16 aspartate + 30 glutamate + 19 glutamine + 11 glycine + 273 H+ + 6 histidine + 41 leucine + 22 lysine + 4 methionine + 8 phenylalanine + 266 Pi + 10 proline + 16 serine + 12 threonine + 5 tryptophan + 7 tyrosine + 15 valine  (lysosome)
   Genes: CTSA or CTSG or LGMN or CTSZ or CTSH or CTSC or CTSD or NAPSA or CTSL or CTSV or CTSK or CTSS or CTSB or TPP1 or CTSW or CTSF or CTSE or CTSO Closed in the default model.

28. MAR05285
   284 ATP + 568 H2O + STAR -> 284 ADP + 21 alanine + 20 arginine + 11 asparagine + 10 aspartate + 5 cysteine + 22 glutamate + 17 glutamine + 21 glycine + 277 H+ + 6 histidine + 10 isoleucine + 31 leucine + 19 lysine + 12 methionine + 6 phenylalanine + 284 Pi + 12 proline + 20 serine + 12 threonine + 5 tryptophan + 4 tyrosine + 21 valine  (lysosome)
   Genes: CTSA or CTSG or LGMN or CTSZ or CTSH or CTSC or CTSD or NAPSA or CTSL or CTSV or CTSK or CTSS or CTSB or TPP1 or CTSW or CTSF or CTSE or CTSO Closed in the default model.

29. MAR05286
   192 ATP + GM2A + 384 H2O -> 192 ADP + 10 alanine + 4 arginine + 3 asparagine + 9 aspartate + 8 cysteine + 11 glutamate + 4 glutamine + 13 glycine + 197 H+ + 3 histidine + 12 isoleucine + 28 leucine + 11 lysine + 4 methionine + 5 phenylalanine + 192 Pi + 19 proline + 20 serine + 10 threonine + 3 tryptophan + 4 tyrosine + 12 valine  (lysosome)
   Genes: CTSA or CTSG or LGMN or CTSZ or CTSH or CTSC or CTSD or NAPSA or CTSL or CTSV or CTSK or CTSS or CTSB or TPP1 or CTSW or CTSF or CTSE or CTSO Closed in the default model.

30. MAR05287
   apocytochrome-C + 324 ATP + 648 H2O -> 324 ADP + 38 alanine + 23 arginine + 5 asparagine + 14 aspartate + 6 cysteine + 15 glutamate + 7 glutamine + 28 glycine + 316 H+ + 10 histidine + 6 isoleucine + 37 leucine + 14 lysine + 14 methionine + 10 phenylalanine + 324 Pi + 26 proline + 25 serine + 10 threonine + 3 tryptophan + 14 tyrosine + 20 valine  (lysosome)
   Genes: CTSA or CTSG or LGMN or CTSZ or CTSH or CTSC or CTSD or NAPSA or CTSL or CTSV or CTSK or CTSS or CTSB or TPP1 or CTSW or CTSF or CTSE or CTSO Closed in the default model.

31. MAR05288, EC 4.2.1.134
   349 ATP + glycogenin + 698 H2O -> 349 ADP + 22 alanine + 12 arginine + 12 asparagine + 26 aspartate + 6 cysteine + 15 glutamate + 14 glutamine + 18 glycine + 360 H+ + 9 histidine + 12 isoleucine + 39 leucine + 18 lysine + 8 methionine + 20 phenylalanine + 349 Pi + 15 proline + 31 serine + 25 threonine + 7 tryptophan + 13 tyrosine + 28 valine  (cytosol)
   Genes: HACD1 or HACD2
   Evidence: PMID 10395894, 10721716, 15489334, 8602861, 8661012 Closed in the default model.

32. MAR05290
   apoB48 + 4562 ATP + 9124 H2O -> 4562 ADP + 276 alanine + 150 arginine + 245 asparagine + 234 aspartate + 24 cysteine + 297 glutamate + 231 glutamine + 207 glycine + 4587 H+ + 114 histidine + 287 isoleucine + 536 leucine + 356 lysine + 79 methionine + 224 phenylalanine + 4562 Pi + 171 proline + 393 serine + 299 threonine + 37 tryptophan + 153 tyrosine + 250 valine  (lysosome)
   Genes: CTSA or CTSG or LGMN or CTSZ or CTSH or CTSC or CTSD or NAPSA or CTSL or CTSV or CTSK or CTSS or CTSB or TPP1 or CTSW or CTSF or CTSE or CTSO Closed in the default model.

33. MAR05291
   474 ATP + 948 H2O + LPL -> 474 ADP + 34 alanine + 22 arginine + 20 asparagine + 22 aspartate + 10 cysteine + 31 glutamate + 13 glutamine + 32 glycine + 470 H+ + 16 histidine + 25 isoleucine + 38 leucine + 35 lysine + 7 methionine + 21 phenylalanine + 474 Pi + 20 proline + 43 serine + 25 threonine + 9 tryptophan + 17 tyrosine + 35 valine  (lysosome) Closed in the default model.

34. MAR09817
   104 ATP + 208 H2O + thioredoxin -> 104 ADP + 8 alanine + 3 asparagine + 7 aspartate + 5 cysteine + 10 glutamate + 5 glutamine + 5 glycine + 109 H+ + histidine + 4 isoleucine + 6 leucine + 12 lysine + 3 methionine + 9 phenylalanine + 104 Pi + 3 proline + 7 serine + 4 threonine + tryptophan + tyrosine + 11 valine  (cytosol) Closed in the default model.

35. MAR09818
   165 ATP + 330 H2O + mitothioredoxin -> 165 ADP + 11 alanine + 9 arginine + 4 asparagine + 12 aspartate + 3 cysteine + 6 glutamate + 10 glutamine + 10 glycine + 163 H+ + 3 histidine + 9 isoleucine + 15 leucine + 11 lysine + 4 methionine + 6 phenylalanine + 165 Pi + 12 proline + 8 serine + 12 threonine + 2 tryptophan + 2 tyrosine + 17 valine  (cytosol) Closed in the default model.

Genes: ALB, CTSA, CTSG, LGMN, CTSZ, CTSH, CTSC, CTSD, NAPSA, CTSL, CTSV, CTSK, CTSS, CTSB, TPP1, CTSW, CTSF, CTSE, CTSO, HACD1, HACD2

Subsystem: Protein degradation